# Biosynthesis of cofactors - Rhodoferax aquaticus (part 2 of 2)
KEGG pathway rhg01240
Organism: Rhodoferax aquaticus (Prokaryotes > Bacteria > Betaproteobacteria > Rhodoferax)
Projected from a reference pathway through KEGG orthologs, so not all of it need apply to this organism.

Cobalamin biosynthesis, anaerobic, uroporphyrinogen III => sirohydrochlorin => cobyrinate a,c-diamide (module M00924, partly present)
10) Cobalt-dihydro-precorrin 6 => Cobalt-precorrin 7. Cobalt-dihydro-precorrin 6 + S-Adenosyl-L-methionine <=> Cobalt-precorrin 7 + S-Adenosyl-L-homocysteine + CO2 (R07774, EC 2.1.1.196). Catalysed by precorrin-6B C5,15-methyltransferase / cobalt-precorrin-6B C5,C15-methyltransferase: cbiE.
11) Cobalt-precorrin 7 => Cobalt-precorrin 8. Cobalt-precorrin 7 + S-Adenosyl-L-methionine <=> Cobalt-precorrin 8 + S-Adenosyl-L-homocysteine (R07775, EC 2.1.1.289). Catalysed by precorrin-6B C5,15-methyltransferase / cobalt-precorrin-6B C5,C15-methyltransferase: cbiE.
12) Cobalt-precorrin 8 <=> Cobyrinate (R05814, EC 5.4.99.60). Catalysed by precorrin-8X/cobalt-precorrin-8 methylmutase: EXZ61_08070.
13) Cobyrinate => Cob(II)yrinate a,c diamide. Cobyrinate + 2 L-Glutamine + 2 ATP + 2 H2O <=> Cob(II)yrinate a,c diamide + 2 L-Glutamate + 2 ADP + 2 Orthophosphate (R05815, EC 6.3.5.11). Catalysed by cobyrinic acid a,c-diamide synthase: EXZ61_07915.

Pimeloyl-ACP biosynthesis, BioC-BioH pathway, malonyl-ACP => pimeloyl-ACP (module M00572, partly present)
1) Malonyl-[acyl-carrier protein] => Malonyl-[acp] methyl ester. S-Adenosyl-L-methionine + Malonyl-[acyl-carrier protein] <=> S-Adenosyl-L-homocysteine + Malonyl-[acp] methyl ester (R09543, EC 2.1.1.197). Catalysed by malonyl-CoA O-methyltransferase: EXZ61_16700.
2) Malonyl-[acp] methyl ester => 3-Ketoglutaryl-[acp] methyl ester. Malonyl-[acp] methyl ester + Malonyl-[acyl-carrier protein] <=> 3-Ketoglutaryl-[acp] methyl ester + CO2 + Acyl-carrier protein (R10115, EC 2.3.1.179). Catalysed by 3-oxoacyl-[acyl-carrier-protein] synthase II: fabF (EXZ61_15295).
3) 3-Ketoglutaryl-[acp] methyl ester => 3-Hydroxyglutaryl-[acp] methyl ester. 3-Ketoglutaryl-[acp] methyl ester + NADPH + H+ <=> 3-Hydroxyglutaryl-[acp] methyl ester + NADP+ (R10116, EC 1.1.1.100). Catalysed by 3-oxoacyl-[acyl-carrier protein] reductase: EXZ61_11770, fabG (EXZ61_15305), EXZ61_16125.
4) 3-Hydroxyglutaryl-[acp] methyl ester => Enoylglutaryl-[acp] methyl ester. 3-Hydroxyglutaryl-[acp] methyl ester <=> Enoylglutaryl-[acp] methyl ester + H2O (R10117, EC 4.2.1.59). Catalysed by 3-hydroxyacyl-[acyl-carrier-protein] dehydratase: fabZ (EXZ61_09135).
5) Enoylglutaryl-[acp] methyl ester => Glutaryl-[acp] methyl ester. Enoylglutaryl-[acp] methyl ester + NADPH + H+ <=> Glutaryl-[acp] methyl ester + NADP+ (R10118, EC 1.3.1.10). Catalysed by enoyl-[acyl-carrier protein] reductase I: fabI (EXZ61_02810), fabI (EXZ61_09580).
6) Glutaryl-[acp] methyl ester => 3-Ketopimeloyl-[acp] methyl ester. Glutaryl-[acp] methyl ester + Malonyl-[acyl-carrier protein] <=> 3-Ketopimeloyl-[acp] methyl ester + CO2 + Acyl-carrier protein (R10119, EC 2.3.1.179). Catalysed by 3-oxoacyl-[acyl-carrier-protein] synthase II: fabF.
7) 3-Ketopimeloyl-[acp] methyl ester => 3-Hydroxypimeloyl-[acp] methyl ester. 3-Ketopimeloyl-[acp] methyl ester + NADPH + H+ <=> 3-Hydroxypimeloyl-[acp] methyl ester + NADP+ (R10120, EC 1.1.1.100). Catalysed by 3-oxoacyl-[acyl-carrier protein] reductase: EXZ61_11770, fabG, EXZ61_16125.
8) 3-Hydroxypimeloyl-[acp] methyl ester => Enoylpimeloyl-[acp] methyl ester. 3-Hydroxypimeloyl-[acp] methyl ester <=> Enoylpimeloyl-[acp] methyl ester + H2O (R10121, EC 4.2.1.59). Catalysed by 3-hydroxyacyl-[acyl-carrier-protein] dehydratase: fabZ.
9) Enoylpimeloyl-[acp] methyl ester => Pimeloyl-[acyl-carrier protein] methyl ester. Enoylpimeloyl-[acp] methyl ester + NADPH + H+ <=> Pimeloyl-[acyl-carrier protein] methyl ester + NADP+ (R10122, EC 1.3.1.10). Catalysed by enoyl-[acyl-carrier protein] reductase I: fabI.
10) Pimeloyl-[acyl-carrier protein] methyl ester => Pimeloyl-[acyl-carrier protein]. Reaction R09725. No gene is listed for this step.

De novo pyrimidine biosynthesis, glutamine (+ PRPP) => UMP (module M00051, partly present)
1) L-Glutamine => Carbamoyl phosphate. 2 ATP + L-Glutamine + HCO3- + H2O <=> 2 ADP + Orthophosphate + L-Glutamate + Carbamoyl phosphate (R00575, EC 6.3.5.5). Catalysed by carbamoyl-phosphate synthase large subunit: carB (EXZ61_09170); carbamoyl-phosphate synthase small subunit: carA (EXZ61_09160).
2) Carbamoyl phosphate => N-Carbamoyl-L-aspartate. Carbamoyl phosphate + L-Aspartate <=> Orthophosphate + N-Carbamoyl-L-aspartate (R01397, EC 2.1.3.2). Catalysed by aspartate carbamoyltransferase catalytic subunit: EXZ61_16800.
3) N-Carbamoyl-L-aspartate => (S)-Dihydroorotate. (S)-Dihydroorotate + H2O <=> N-Carbamoyl-L-aspartate (R01993, EC 3.5.2.3). Catalysed by dihydroorotase: EXZ61_04400, EXZ61_16795.
4) (S)-Dihydroorotate => Orotate. (S)-Dihydroorotate + Quinone <=> Orotate + Hydroquinone (R01868, EC 1.3.5.2). Catalysed by dihydroorotate dehydrogenase: EXZ61_09730.
5) Orotate + 5-Phospho-alpha-D-ribose 1-diphosphate => Orotidine 5'-phosphate. Orotidine 5'-phosphate + Diphosphate <=> Orotate + 5-Phospho-alpha-D-ribose 1-diphosphate (R01870, EC 2.4.2.10). Catalysed by orotate phosphoribosyltransferase: EXZ61_20740.
6) Orotidine 5'-phosphate => UMP. Orotidine 5'-phosphate <=> UMP + CO2 (R00965, EC 4.1.1.23). Catalysed by orotidine-5'-phosphate decarboxylase: pyrF (EXZ61_01235).

Thiamine biosynthesis, prokaryotes, AIR (+ DXP/glycine) => TMP/TPP (module M00895, partly present)
1) Sulfur-carrier protein => Adenylyl-[sulfur-carrier protein]. Reaction R07459. No gene is listed for this step.
2) Adenylyl-[sulfur-carrier protein] => Thiocarboxy-[sulfur-carrier protein]. Reaction R07461. No gene is listed for this step.
3) New starting compound: Glycine => Iminoglycine. Glycine + Oxygen <=> Iminoglycine + Hydrogen peroxide (R07463, EC 1.4.3.19). Catalysed by glycine oxidase: EXZ61_18650.
4) 1-Deoxy-D-xylulose 5-phosphate + Iminoglycine + Thiocarboxy-[sulfur-carrier protein] => 2-[(2R,5Z)-2-Carboxy-4-methylthiazol-5(2H)-ylidene]ethyl phosphate. 1-Deoxy-D-xylulose 5-phosphate + Iminoglycine + Thiocarboxy-[sulfur-carrier protein] <=> 2-[(2R,5Z)-2-Carboxy-4-methylthiazol-5(2H)-ylidene]ethyl phosphate + Sulfur-carrier protein + 2 H2O (R10247, EC 2.8.1.10). Catalysed by thiazole synthase: EXZ61_18640.
5) 2-[(2R,5Z)-2-Carboxy-4-methylthiazol-5(2H)-ylidene]ethyl phosphate => 2-(2-Carboxy-4-methylthiazol-5-yl)ethyl phosphate. Reaction R09977. No gene is listed for this step.
6) New starting compound: Aminoimidazole ribotide => 4-Amino-2-methyl-5-(phosphooxymethyl)pyrimidine. Aminoimidazole ribotide + S-Adenosyl-L-methionine <=> 4-Amino-2-methyl-5-(phosphooxymethyl)pyrimidine + 5'-Deoxyadenosine + L-Methionine + Formate + CO (R03472, EC 4.1.99.17). Catalysed by phosphomethylpyrimidine synthase: thiC (EXZ61_18655).
7) 4-Amino-2-methyl-5-(phosphooxymethyl)pyrimidine => 4-Amino-5-hydroxymethyl-2-methylpyrimidine diphosphate. ATP + 4-Amino-2-methyl-5-(phosphooxymethyl)pyrimidine <=> ADP + 4-Amino-5-hydroxymethyl-2-methylpyrimidine diphosphate (R04509, EC 2.7.4.7). Catalysed by hydroxymethylpyrimidine/phosphomethylpyrimidine kinase: EXZ61_16855; hydroxymethylpyrimidine kinase / phosphomethylpyrimidine kinase / thiamine-phosphate diphosphorylase: thiE (EXZ61_18635).
8) 4-Amino-5-hydroxymethyl-2-methylpyrimidine diphosphate + 2-(2-Carboxy-4-methylthiazol-5-yl)ethyl phosphate => Thiamin monophosphate. 4-Amino-5-hydroxymethyl-2-methylpyrimidine diphosphate + 2-(2-Carboxy-4-methylthiazol-5-yl)ethyl phosphate <=> Thiamin monophosphate + Diphosphate + CO2 (R10712, EC 2.5.1.3). Catalysed by hydroxymethylpyrimidine kinase / phosphomethylpyrimidine kinase / thiamine-phosphate diphosphorylase: thiE.
9) Thiamin monophosphate => Thiamin diphosphate. ATP + Thiamin monophosphate <=> ADP + Thiamin diphosphate (R00617, EC 2.7.4.16). Catalysed by thiamine-monophosphate kinase: thiL (EXZ61_03790).

Ubiquinone biosynthesis, prokaryotes, chorismate (+ polyprenyl-PP) => ubiquinol (module M00117, partly present)
1) Chorismate <=> 4-Hydroxybenzoate. Reaction R01302. No gene is listed for this step.
2) 4-Hydroxybenzoate + all-trans-Polyprenyl diphosphate => 4-Hydroxy-3-polyprenylbenzoate. all-trans-Polyprenyl diphosphate + 4-Hydroxybenzoate <=> 4-Hydroxy-3-polyprenylbenzoate + Diphosphate (R05000, EC 2.5.1.39). Catalysed by 4-hydroxybenzoate polyprenyltransferase: EXZ61_01930.
3) 4-Hydroxy-3-polyprenylbenzoate => 2-Polyprenylphenol. Reaction R04985. No gene is listed for this step.
4) 2-Polyprenylphenol => 2-Polyprenyl-6-hydroxyphenol. Reaction R08768. No gene is listed for this step.
5) 2-Polyprenyl-6-hydroxyphenol => 2-Polyprenyl-6-methoxyphenol. 2-Polyprenyl-6-hydroxyphenol + S-Adenosyl-L-methionine <=> 2-Polyprenyl-6-methoxyphenol + S-Adenosyl-L-homocysteine (R08769, EC 2.1.1.222). Catalysed by 2-polyprenyl-6-hydroxyphenyl methylase / 3-demethylubiquinone-9 3-methyltransferase: ubiG (EXZ61_14310).
6) 2-Polyprenyl-6-methoxyphenol => 2-Methoxy-6-all-trans-polyprenyl-1,4-benzoquinol. Reaction R12658. No gene is listed for this step.
7) 2-Methoxy-6-all-trans-polyprenyl-1,4-benzoquinol => 5-Methoxy-2-methyl-3-(all-trans-polyprenyl)benzene-1,4-diol. S-Adenosyl-L-methionine + 2-Methoxy-6-all-trans-polyprenyl-1,4-benzoquinol <=> S-Adenosyl-L-homocysteine + 5-Methoxy-2-methyl-3-(all-trans-polyprenyl)benzene-1,4-diol (R09737, EC 2.1.1.201). Catalysed by demethylmenaquinone methyltransferase / 2-methoxy-6-polyprenyl-1,4-benzoquinol methylase: ubiE (EXZ61_05870).
8) 5-Methoxy-2-methyl-3-(all-trans-polyprenyl)benzene-1,4-diol => 3-Demethylubiquinol. 5-Methoxy-2-methyl-3-(all-trans-polyprenyl)benzene-1,4-diol + Reduced acceptor + Oxygen <=> 3-Demethylubiquinol + Acceptor + H2O (R12067, EC 1.14.99.60). Catalysed by 3-demethoxyubiquinol 3-hydroxylase: coq7 (EXZ61_17060).
9) 3-Demethylubiquinol => Ubiquinol. S-Adenosyl-L-methionine + 3-Demethylubiquinol <=> S-Adenosyl-L-homocysteine + Ubiquinol (R12657, EC 2.1.1.64). Catalysed by 2-polyprenyl-6-hydroxyphenyl methylase / 3-demethylubiquinone-9 3-methyltransferase: ubiG.

Pyridoxal phosphate biosynthesis, erythrose-4P => pyridoxal-P (module M00124, partly present)
1) D-Erythrose 4-phosphate <=> 4-Phospho-D-erythronate. Reaction R01825. No gene is listed for this step.
2) 4-Phospho-D-erythronate <=> 2-Oxo-3-hydroxy-4-phosphobutanoate. Reaction R04210. No gene is listed for this step.
3) 2-Oxo-3-hydroxy-4-phosphobutanoate <=> O-Phospho-4-hydroxy-L-threonine. O-Phospho-4-hydroxy-L-threonine + 2-Oxoglutarate <=> 2-Oxo-3-hydroxy-4-phosphobutanoate + L-Glutamate (R05085, EC 2.6.1.52). Catalysed by phosphoserine aminotransferase: serC (EXZ61_14325).
4) O-Phospho-4-hydroxy-L-threonine => 2-Amino-3-oxo-4-phosphonooxybutyrate. O-Phospho-4-hydroxy-L-threonine + NAD+ <=> 2-Amino-3-oxo-4-phosphonooxybutyrate + NADH + H+ (R05681, EC 1.1.1.262). Catalysed by 4-hydroxythreonine-4-phosphate dehydrogenase: pdxA (EXZ61_16405), pdxA (EXZ61_21420).
5) 2-Amino-3-oxo-4-phosphonooxybutyrate => 3-Amino-2-oxopropyl phosphate. 2-Amino-3-oxo-4-phosphonooxybutyrate <=> 3-Amino-2-oxopropyl phosphate + CO2 (R07406, EC 1.1.1.262). Catalysed by 4-hydroxythreonine-4-phosphate dehydrogenase: pdxA.
6) 3-Amino-2-oxopropyl phosphate => Pyridoxine phosphate. 3-Amino-2-oxopropyl phosphate + 1-Deoxy-D-xylulose 5-phosphate <=> Pyridoxine phosphate + Orthophosphate + 2 H2O (R05838, EC 2.6.99.2). Catalysed by pyridoxine 5-phosphate synthase: EXZ61_15240.
7) Pyridoxine phosphate => Pyridoxal phosphate. Pyridoxine phosphate + Oxygen <=> Hydrogen peroxide + Pyridoxal phosphate (R00278, EC 1.4.3.5). Catalysed by pyridoxamine 5'-phosphate oxidase: pdxH (EXZ61_13445).

NAD biosynthesis, tryptophan => quinolinate => NAD (module M00912, partly present)
1) L-Tryptophan => L-Formylkynurenine. L-Tryptophan + Oxygen <=> L-Formylkynurenine (R00678, EC 1.13.11.11). Catalysed by tryptophan 2,3-dioxygenase: kynA (EXZ61_07190).
2) L-Formylkynurenine => L-Kynurenine. Reaction R01959. No gene is listed for this step.
3) L-Kynurenine => 3-Hydroxy-L-kynurenine. Reaction R01960. No gene is listed for this step.
4) 3-Hydroxy-L-kynurenine => 3-Hydroxyanthranilate. 3-Hydroxy-L-kynurenine + H2O <=> 3-Hydroxyanthranilate + L-Alanine (R02668, EC 3.7.1.3). Catalysed by kynureninase: kynU (EXZ61_07195).
5) 3-Hydroxyanthranilate => 2-Amino-3-carboxymuconate semialdehyde. Reaction R02665. No gene is listed for this step.
6) 2-Amino-3-carboxymuconate semialdehyde => Quinolinate. Quinolinate + H2O <=> 2-Amino-3-carboxymuconate semialdehyde (R04293). Non-enzymatic.
7) Quinolinate => Nicotinate D-ribonucleotide. Reaction R03348 (nadC), as in step 3 of module M00115.
8) Nicotinate D-ribonucleotide => Deamino-NAD+. Reaction R03005 (nadD), as in step 4 of module M00115.
9) Deamino-NAD+ => NAD+. Reaction R00257 (EXZ61_12130, EXZ61_17300), as in step 5 of module M00115.

Pantothenate biosynthesis, valine/L-aspartate => pantothenate (module M00119, partly present)
1) L-Valine <=> 3-Methyl-2-oxobutanoic acid. L-Valine + 2-Oxoglutarate <=> 3-Methyl-2-oxobutanoic acid + L-Glutamate (R01214, EC 2.6.1.42). Catalysed by branched-chain amino acid aminotransferase: EXZ61_20790.
2) 3-Methyl-2-oxobutanoic acid => 2-Dehydropantoate. 5,10-Methylenetetrahydrofolate + 3-Methyl-2-oxobutanoic acid + H2O <=> Tetrahydrofolate + 2-Dehydropantoate (R01226, EC 2.1.2.11). Catalysed by 3-methyl-2-oxobutanoate hydroxymethyltransferase: panB (EXZ61_06010).
3) 2-Dehydropantoate => (R)-Pantoate. (R)-Pantoate + NADP+ <=> 2-Dehydropantoate + NADPH + H+ (R02472, EC 1.1.1.169). Catalysed by 2-dehydropantoate 2-reductase: EXZ61_03750.
4) New starting compound: L-Aspartate => beta-Alanine. Reaction R00489. No gene is listed for this step.
5) (R)-Pantoate + beta-Alanine => Pantothenate. ATP + (R)-Pantoate + beta-Alanine <=> AMP + Diphosphate + Pantothenate (R02473, EC 6.3.2.1). Catalysed by pantoate--beta-alanine ligase: EXZ61_06005.

C1-unit interconversion, prokaryotes (module M00140, partly present)
1) Tetrahydrofolate => 5,10-Methylenetetrahydrofolate. 5,10-Methylenetetrahydrofolate + Glycine + H2O <=> Tetrahydrofolate + L-Serine (R00945, EC 2.1.2.1). Catalysed by glycine hydroxymethyltransferase: EXZ61_08720, EXZ61_17735.
2) 5,10-Methylenetetrahydrofolate <=> 5,10-Methenyltetrahydrofolate. 5,10-Methylenetetrahydrofolate + NADP+ <=> 5,10-Methenyltetrahydrofolate + NADPH (R01220, EC 1.5.1.5). Catalysed by methylenetetrahydrofolate dehydrogenase (NADP+) / methenyltetrahydrofolate cyclohydrolase: folD (EXZ61_09750).
3) 5,10-Methenyltetrahydrofolate <=> 10-Formyltetrahydrofolate. 5,10-Methenyltetrahydrofolate + H2O <=> 10-Formyltetrahydrofolate + H+ (R01655, EC 3.5.4.9). Catalysed by methylenetetrahydrofolate dehydrogenase (NADP+) / methenyltetrahydrofolate cyclohydrolase: folD.
4) 10-Formyltetrahydrofolate => Tetrahydrofolate. Reaction R00943. No gene is listed for this step.

Further reactions
* 1,4-Dihydroxy-2-naphthoyl-CoA => 1,4-Dihydroxy-2-naphthoate. 1,4-Dihydroxy-2-naphthoyl-CoA + H2O <=> 1,4-Dihydroxy-2-naphthoate + CoA (R07262, EC 3.1.2.28). Catalysed by 1,4-dihydroxy-2-naphthoyl-CoA hydrolase: EXZ61_00360.
* Demethylmenaquinol => Menaquinol. Demethylmenaquinol + S-Adenosyl-L-methionine <=> Menaquinol + S-Adenosyl-L-homocysteine (R09736, EC 2.1.1.163). Catalysed by demethylmenaquinone methyltransferase / 2-methoxy-6-polyprenyl-1,4-benzoquinol methylase: ubiE.
* Coproporphyrin III => Fe-coproporphyrin III. Fe-coproporphyrin III + 2 H+ <=> Coproporphyrin III + Fe2+ (R11329, EC 4.99.1.9). Catalysed by protoporphyrin/coproporphyrin ferrochelatase: EXZ61_07435.
* D-Fructose 6-phosphate => D-Mannose 6-phosphate. D-Mannose 6-phosphate <=> D-Fructose 6-phosphate (R00772, EC 5.3.1.8). Catalysed by mannose-6-phosphate isomerase: EXZ61_13515, EXZ61_18210.
* D-Mannose 1-phosphate => GDP-mannose. GTP + D-Mannose 1-phosphate <=> Diphosphate + GDP-mannose (R00885, EC 2.7.7.13). Catalysed by mannose-1-phosphate guanylyltransferase: EXZ61_10545.
* D-Glucose 1-phosphate => UDP-glucose. UTP + D-Glucose 1-phosphate <=> Diphosphate + UDP-glucose (R00289, EC 2.7.7.9). Catalysed by UTP---glucose-1-phosphate uridylyltransferase: EXZ61_10545.
* UDP-glucose => UDP-glucuronate. UDP-glucose + H2O + 2 NAD+ <=> UDP-glucuronate + 2 NADH + 2 H+ (R00286, EC 1.1.1.22). Catalysed by UDPglucose 6-dehydrogenase: EXZ61_10440.
* Thiamin monophosphate => Thiamine. Thiamin monophosphate + H2O <=> Thiamine + Orthophosphate (R02135, EC 3.1.3.1). Catalysed by alkaline phosphatase: EXZ61_14865.
* 3-Aminopropanal => beta-Alanine. 3-Aminopropanal + NAD+ + H2O <=> beta-Alanine + NADH + H+ (R00904, EC 1.2.1.3). Catalysed by aldehyde dehydrogenase (NAD+): EXZ61_21485.
* Chorismate => 4-Amino-4-deoxychorismate. Chorismate + L-Glutamine <=> 4-Amino-4-deoxychorismate + L-Glutamate (R01716, EC 2.6.1.85). Catalysed by para-aminobenzoate synthetase / 4-amino-4-deoxychorismate lyase: EXZ61_03035.
* 4-Amino-4-deoxychorismate => 4-Aminobenzoate. 4-Amino-4-deoxychorismate <=> 4-Aminobenzoate + Pyruvate (R05553, EC 4.1.3.38). Catalysed by para-aminobenzoate synthetase / 4-amino-4-deoxychorismate lyase: EXZ61_03035.
* Phylloquinone => Phylloquinol. Phylloquinone + NADH + H+ <=> Phylloquinol + NAD+ (R03816, EC 1.6.5.2). Catalysed by NAD(P)H dehydrogenase (quinone): EXZ61_13215; NAD(P)H dehydrogenase (quinone): EXZ61_10155.
* Heme => Heme O. Heme + H2O + trans,trans-Farnesyl diphosphate <=> Heme O + Diphosphate (R07411, EC 2.5.1.141). Catalysed by heme o synthase: EXZ61_16650.
* GTP => 7,8-Dihydroneopterin 3'-triphosphate. GTP + H2O <=> 7,8-Dihydroneopterin 3'-triphosphate + Formate (R00424, EC 3.5.4.16). Catalysed by GTP cyclohydrolase IA: EXZ61_05920.
* 7,8-Dihydroneopterin 3'-triphosphate => 6-Pyruvoyltetrahydropterin. 7,8-Dihydroneopterin 3'-triphosphate <=> 6-Pyruvoyltetrahydropterin + Triphosphate (R04286, EC 4.2.3.12). Catalysed by 6-pyruvoyltetrahydropterin/6-carboxytetrahydropterin synthase: EXZ61_06070.
* 4-Methyl-5-(2-phosphooxyethyl)thiazole + 4-Amino-5-hydroxymethyl-2-methylpyrimidine diphosphate => Thiamin monophosphate. 4-Amino-5-hydroxymethyl-2-methylpyrimidine diphosphate + 4-Methyl-5-(2-phosphooxyethyl)thiazole <=> Diphosphate + Thiamin monophosphate (R03223, EC 2.5.1.3). Catalysed by hydroxymethylpyrimidine kinase / phosphomethylpyrimidine kinase / thiamine-phosphate diphosphorylase: thiE.
* Menaquinone => Menaquinol. Menaquinone + H+ + NADH <=> Menaquinol + NAD+ (R02964, EC 1.6.5.2). Catalysed by NAD(P)H dehydrogenase (quinone): EXZ61_13215; NAD(P)H dehydrogenase (quinone): EXZ61_10155.
* NAD+ => NADP+. ATP + NAD+ <=> ADP + NADP+ (R00104, EC 2.7.1.23). Catalysed by NAD+ kinase: EXZ61_04880.
* Dihydrofolate <=> Folate. Dihydrofolate + NAD+ <=> Folate + NADH + H+ (R02235, EC 1.5.1.3). Catalysed by dihydrofolate reductase: EXZ61_14085.
* Folate => Tetrahydrofolate. Tetrahydrofolate + 2 NAD+ <=> Folate + 2 NADH + 2 H+ (R00937, EC 1.5.1.3). Catalysed by dihydrofolate reductase: EXZ61_14085.
* Tetrahydrofolate <=> THF-L-glutamate. ATP + Tetrahydrofolate + L-Glutamate <=> ADP + Orthophosphate + THF-L-glutamate (R00942, EC 6.3.2.17). Catalysed by dihydrofolate synthase / folylpolyglutamate synthase: folC.
* Folate => Tetrahydrofolate. Tetrahydrofolate + 2 NADP+ <=> Folate + 2 NADPH + 2 H+ (R00940, EC 1.5.1.3). Catalysed by dihydrofolate reductase: EXZ61_14085.
* Dihydrofolate <=> Folate. Dihydrofolate + NADP+ <=> Folate + NADPH + H+ (R02236, EC 1.5.1.3). Catalysed by dihydrofolate reductase: EXZ61_14085.
* 4-Amino-5-hydroxymethyl-2-methylpyrimidine => 4-Amino-2-methyl-5-(phosphooxymethyl)pyrimidine. ATP + 4-Amino-5-hydroxymethyl-2-methylpyrimidine <=> ADP + 4-Amino-2-methyl-5-(phosphooxymethyl)pyrimidine (R03471, EC 2.7.1.49). Catalysed by hydroxymethylpyrimidine/phosphomethylpyrimidine kinase: EXZ61_16855; hydroxymethylpyrimidine kinase / phosphomethylpyrimidine kinase / thiamine-phosphate diphosphorylase: thiE.
* Enzyme N6-(dihydrolipoyl)lysine <=> Enzyme N6-(lipoyl)lysine. Enzyme N6-(dihydrolipoyl)lysine + NAD+ <=> Enzyme N6-(lipoyl)lysine + NADH + H+ (R07618, EC 1.8.1.4). Catalysed by dihydrolipoyl dehydrogenase: lpdA (EXZ61_09775), lpdA (EXZ61_11495), EXZ61_21640.
* L-Methionine => S-Adenosyl-L-methionine. Orthophosphate + Diphosphate + S-Adenosyl-L-methionine <=> ATP + L-Methionine + H2O (R00177, EC 2.5.1.6). Catalysed by S-adenosylmethionine synthetase: EXZ61_17410, EXZ61_17420.
* Nicotinate => Nicotinate D-ribonucleotide. Nicotinate D-ribonucleotide + Diphosphate + ADP + Orthophosphate <=> Nicotinate + 5-Phospho-alpha-D-ribose 1-diphosphate + ATP + H2O + H+ (R01724, EC 6.3.4.21). Catalysed by nicotinate phosphoribosyltransferase: pncB (EXZ61_11875), pncB (EXZ61_17315).
* Cob(I)alamin => Cobamide coenzyme. ATP + Cob(I)alamin <=> Triphosphate + Cobamide coenzyme (R01492, EC 2.5.1.17). Catalysed by cob(I)alamin adenosyltransferase: EXZ61_00350; cob(I)alamin adenosyltransferase: cobO.
* 3-(4-Hydroxyphenyl)pyruvate => Homogentisate. 3-(4-Hydroxyphenyl)pyruvate + Oxygen <=> Homogentisate + CO2 (R02521, EC 1.13.11.27). Catalysed by 4-hydroxyphenylpyruvate dioxygenase: hppD (EXZ61_10700).
* L-Cysteine => [Enzyme]-S-sulfanylcysteine. [Enzyme]-cysteine + L-Cysteine <=> [Enzyme]-S-sulfanylcysteine + L-Alanine (R07460, EC 2.8.1.7). Catalysed by cysteine desulfurase: EXZ61_06755, EXZ61_08275.
* 7,8-Dihydrobiopterin => Tetrahydrobiopterin. Tetrahydrobiopterin + NADP+ <=> 7,8-Dihydrobiopterin + NADPH + H+ (R11765, EC 1.5.1.3). Catalysed by dihydrofolate reductase: EXZ61_14085.
* THF-polyglutamate <=> THF-polyglutamate. ATP + THF-polyglutamate(n) + L-Glutamate <=> ADP + Orthophosphate + THF-polyglutamate(n+1) (R04241, EC 6.3.2.17). Catalysed by dihydrofolate synthase / folylpolyglutamate synthase: folC.

Modules complete in this genome
* Riboflavin biosynthesis, plants and bacteria, GTP => riboflavin/FMN/FAD (M00125)
* Tetrahydrofolate biosynthesis, GTP => THF (M00126)
* Adenine ribonucleotide biosynthesis, IMP => ADP,ATP (M00049)
* Pyrimidine ribonucleotide biosynthesis, UMP => UDP/UTP,CDP/CTP (M00052)
* NAD biosynthesis, aspartate => quinolinate => NAD (M00115)
* Glutathione biosynthesis, glutamate => glutathione (M00118)
* Coenzyme A biosynthesis, pantothenate => CoA (M00120)
* Heme biosynthesis, plants and bacteria, glutamate => heme (M00121)
* Cobalamin biosynthesis, cobyrinate a,c-diamide => cobalamin (M00122)
* Lipoic acid biosynthesis, plants and bacteria, octanoyl-ACP => dihydrolipoyl-E2/H (M00881)
* Molybdenum cofactor biosynthesis, GTP => molybdenum cofactor (M00880)
